One subsystem of AGORA2 Enterococcus faecalis T13, a genome-scale metabolic model of Enterococcus faecalis T13, version 2.01: 22 reactions and 16 genes.

reaction | equation | compartment | EC | gene rule | PMID
Carbamoyl-Phosphate Synthase (Glutamine-Hydrolysing) | 2 ATP + L-glutamine + H2O + Bicarbonate -> 2 ADP + Carbamoyl phosphate + L-glutamate + 2 H+ + phosphate | cytosol | 6.3.5.5 | 1158663.3.1475_1.peg or 1158663.3.1476_4.peg | -
aspartate carbamoyltransferase | L-aspartate + Carbamoyl phosphate -> N-Carbamoyl-L-aspartate + H+ + phosphate | cytosol | 2.1.3.2 | 1158663.3.1478_5.peg | -
Dihydroorotase | (S)-dihydroorotate + H2O <-> N-Carbamoyl-L-aspartate + H+ | cytosol | 3.5.2.3 | 1158663.3.1477_6.peg | -
CTP Synthase (Glutamine) | ATP + L-glutamine + H2O + UTP -> ADP + CTP + L-glutamate + 2 H+ + phosphate | cytosol | 6.3.4.2 | 1158663.3.986_19.peg | -
Fumarate dependent DHORD | (S)-dihydroorotate + Fumarate -> Orotate + Succinate | cytosol | 1.3.98.1 | 1158663.3.2030_8.peg or 1158663.3.290_9.peg | -
Orotidine-5-phosphate pyrophosphate phosphoribosyltransferase | Orotate + 5-Phospho-alpha-D-ribose 1-diphosphate -> Orotidine 5-phosphate + Diphosphate | cytosol | 2.4.2.10 | 1158663.3.1471_13.peg | -
Orotidine-5-Phosphate Decarboxylase | H+ + Orotidine 5-phosphate -> CO2 + UMP | cytosol | 4.1.1.23 | 1158663.3.1472_14.peg | -
Uridine Kinase (ATP:Uridine) | ATP + Uridine -> ADP + H+ + UMP | cytosol | 2.7.1.213, 2.7.1.48 | UMI_RS06240 | -
cytidine kinase (dCTP:Cytidine) | Cytidine + dCTP -> CMP + dCDP + H+ | cytosol | 2.7.1.48 | UMI_RS06240 | -
cytidine kinase (dUTP:Cytidine) | Cytidine + dUTP -> CMP + dUDP + H+ | cytosol | 2.7.1.48 | UMI_RS06240 | -
cytidine kinase (dATP:Cytidine) | Cytidine + dATP -> CMP + dADP + H+ | cytosol | 2.7.1.48 | UMI_RS06240 | -
cytidine kinase (dGTP:Cytidine) | Cytidine + dGTP -> CMP + dGDP + H+ | cytosol | 2.7.1.48 | UMI_RS06240 | -
cytidine kinase (dTTP:Cytidine) | Cytidine + dTTP -> CMP + dTDP + H+ | cytosol | 2.7.1.48 | UMI_RS06240 | -
uridine kinase (GTP:Uridine) | GTP + Uridine -> GDP + H+ + UMP | cytosol | 2.7.1.48 | UMI_RS06240 | -
uridine kinase (ITP:Uridine) | ITP(3-) + Uridine -> H+ + IDP(3-) + UMP | cytosol | 2.7.1.48 | UMI_RS06240 | -
uridine kinase (UTP:Uridine) | Uridine + UTP -> H+ + UDP + UMP | cytosol | 2.7.1.48 | UMI_RS06240 | -
uridine kinase (dCTP:Uridine) | dCTP + Uridine -> dCDP + H+ + UMP | cytosol | 2.7.1.48 | UMI_RS06240 | -
uridine kinase (dUTP:Uridine) | dUTP + Uridine -> dUDP + H+ + UMP | cytosol | 2.7.1.48 | UMI_RS06240 | -
uridine kinase (dATP:Uridine) | dATP + Uridine -> dADP + H+ + UMP | cytosol | 2.7.1.48 | UMI_RS06240 | -
uridine kinase (dGTP:Uridine) | dGTP + Uridine -> dGDP + H+ + UMP | cytosol | 2.7.1.48 | UMI_RS06240 | -
uridine kinase (dTTP:Uridine) | dTTP + Uridine -> dTDP + H+ + UMP | cytosol | 2.7.1.48 | UMI_RS06240 | -
yUMP synthetase | alpha-D-Ribose 5-phosphate + uracil <-> H2O + Pseudouridine 5-phosphate | cytosol | 4.2.1.70 | ((UMI_RS04265 or UMI_RS15255) and UMI_RS08865) or unknown genes and UMI_RS05485 and UMI_RS09800 and UMI_RS10685) | -

Genes: 1158663.3.1478_5.peg, 1158663.3.1475_1.peg, 1158663.3.1476_4.peg, 1158663.3.986_19.peg, 1158663.3.2030_8.peg, 1158663.3.290_9.peg, 1158663.3.1477_6.peg, 1158663.3.1472_14.peg, 1158663.3.1471_13.peg, UMI_RS06240, UMI_RS04265, UMI_RS15255, UMI_RS08865, UMI_RS05485, UMI_RS09800, UMI_RS10685

Subsystem: Pyrimidine synthesis